Path2Models BMID000000140486: Arginine and proline metabolism
Organism: Legionella pneumophila (strain Lens)
40 reactions and 28 genes.
The model assigns no subsystems; reactions are grouped by the KEGG pathway of their KEGG reaction, so a group may be only a fragment of its pathway. Arrows are two-way because the pipeline did not curate directions.

1. L-Glutamate:ammonia ligase (ADP-forming), EC 6.3.1.2
   H(+) + L-glutamine zwitterion + ADP + phosphate <=> NH4(+) + ATP + L-glutamate  (intracellular)
   Genes: lpl1315 or lpl2178 or lpl0295

2. L-glutamate:NAD+ oxidoreductase (deaminating), EC 1.4.1.2, 1.4.1.3, 1.4.1.4
   H2O + NAD(+) + L-glutamate <=> H(+) + NADH(2-) + NH4(+) + 2-oxoglutarate  (intracellular)
   Genes: lpl0299 or lpl1444 or lpl0073

3. N2-Acetyl-L-ornithine:2-oxoglutarate aminotransferase, EC 2.6.1.11
   2-oxoglutarate + N(2)-acetyl-L-ornithine zwitterion <=> 2-acetamido-5-oxopentanoate + L-glutamate  (intracellular)
   Genes: lpl2898

4. L-Glutamine amidohydrolase, EC 1.4.1.13, 1.4.7.1, 3.5.1.2, 3.5.1.38, 4.3.3.6, 6.3.5.4, 6.3.5.5
   H2O + L-glutamine zwitterion <=> NH4(+) + L-glutamate  (intracellular)
   Genes: lpl0295 or lpl1315 or lpl2178

5. (S)-1-pyrroline-5-carboxylate:NAD+ oxidoreductase, EC 1.5.1.-, 1.5.1.12
   2 H2O + (S)-1-pyrroline-5-carboxylate + NAD(+) <=> H(+) + NADH(2-) + L-glutamate  (intracellular)
   Genes: lpl1655

6. (S)-1-pyrroline-5-carboxylate:NADP+ oxidoreductase, EC 1.5.1.12
   2 H2O + (S)-1-pyrroline-5-carboxylate + NADP(+) <=> H(+) + NADPH + L-glutamate  (intracellular)
   Genes: lpl1655

7. L-erythro-4-hydroxyglutamate:2-oxoglutarate aminotransferase, EC 2.6.1.1, 2.6.1.23
   2-oxoglutarate + 4-hydroxy-L-glutamate(1-) <=> L-glutamate + D-4-hydroxy-2-oxoglutarate  (intracellular)
   Genes: lpl0073 or lpl1516

8. D-Aspartate:2-oxoglutarate aminotransferase, EC 2.6.1.21
   4-hydroxy-L-glutamate(1-) + oxaloacetate <=> D-4-hydroxy-2-oxoglutarate + D-aspartate(1-)  (intracellular)
   Genes: lpl1516 or lpl0073

9. D-4-Hydroxy-2-oxoglutarate glyoxylate-lyase, EC 4.1.1.3, 4.1.2.14, 4.1.3.16
   pyruvate + glyoxylate <=> D-4-hydroxy-2-oxoglutarate  (intracellular)
   Genes: lpl0463

10. L-Glutamate 5-semialdehyde:NAD+ oxidoreductase, EC 1.5.1.12
   H2O + L-glutamic 5-semialdehyde zwitterion + NAD(+) <=> 2 H(+) + NADH(2-) + L-glutamate  (intracellular)
   Genes: lpl1655

11. ATP:L-glutamate 5-phosphotransferase, EC 2.7.2.11
   ATP + L-glutamate <=> L-gamma-glutamyl phosphate(2-) + ADP  (intracellular)
   Genes: lpl1414

12. L-glutamate-5-semialdehyde:NADP+ 5-oxidoreductase (phosphorylating), EC 1.2.1.41
   H(+) + L-gamma-glutamyl phosphate(2-) + NADPH <=> L-glutamic 5-semialdehyde zwitterion + NADP(+) + phosphate  (intracellular)
   Genes: lpl1415

13. L-Proline:NADP+ 5-oxidoreductase, EC 1.5.1.2
   2 H(+) + (S)-1-pyrroline-5-carboxylate + NADPH <=> L-proline + NADP(+)  (intracellular)
   Genes: lpl1992 or lpl1655

14. trans-4-Hydroxy-L-proline:NADP+ 5-oxidoreductase, EC 1.5.1.12, 1.5.1.2
   H(+) + H(+) + NADPH + 1-pyrroline-3-hydroxy-5-carboxylate <=> NADP(+) + trans-4-hydroxy-L-proline zwitterion  (intracellular)
   Genes: lpl1992

15. trans-4-Hydroxy-L-proline:NAD+ 5-oxidoreductase, EC 1.5.1.12, 1.5.1.2
   H(+) + H(+) + NADH(2-) + 1-pyrroline-3-hydroxy-5-carboxylate <=> NAD(+) + trans-4-hydroxy-L-proline zwitterion  (intracellular)
   Genes: lpl1992

16. trans-4-Hydroxy-L-proline:(acceptor) oxidoreductase, EC 1.5.-.-, 1.5.1.12, 1.5.99.8
   H(+) + FADH2 + 1-pyrroline-3-hydroxy-5-carboxylate <=> trans-4-hydroxy-L-proline zwitterion + FAD  (intracellular)
   Genes: lpl1992

17. L-Proline:NAD+ 5-oxidoreductase, EC 1.5.1.2, 1.5.99.8
   H(+) + H(+) + NADH(2-) + (S)-1-pyrroline-5-carboxylate <=> L-proline + NAD(+)  (intracellular)
   Genes: lpl1992 or lpl1655

18. L-1-Pyrroline-3-hydroxy-5-carboxylate:NAD+ oxidoreductase, EC 1.5.1.-, 1.5.1.12
   2 H2O + NAD(+) + 1-pyrroline-3-hydroxy-5-carboxylate <=> H(+) + NADH(2-) + 4-hydroxy-L-glutamate(1-)  (intracellular)
   Genes: lpl1655

19. L-1-Pyrroline-3-hydroxy-5-carboxylate:NADP+ oxidoreductase, EC 1.5.1.12
   2 H2O + NADP(+) + 1-pyrroline-3-hydroxy-5-carboxylate <=> H(+) + 4-hydroxy-L-glutamate(1-) + NADPH  (intracellular)
   Genes: lpl1655

20. L-erythro-4-Hydroxyglutamate:NAD+ oxidoreductase, EC 1.5.1.12, 1.5.99.8
   H2O + L-4-hydroxyglutamate semialdehyde + NAD(+) <=> 2 H(+) + NADH(2-) + 4-hydroxy-L-glutamate(1-)  (intracellular)
   Genes: lpl1655

21. N-succinyl-L-glutamate 5-semialdehyde:NAD+ oxidoreductase, EC 1.2.1.71
   2 H(+) + NADH(2-) + N-(3-carboxylatopropanoyl)-L-glutamate(3-) <=> N-succinyl-L-glutamic 5-semialdehyde(2-) + H2O + NAD(+)  (intracellular)
   Genes: lpl1666

22. 4-aminobutanal:NAD+ 1-oxidoreductase, EC 1.2.1.-, 1.2.1.19, 1.2.1.3
   H2O + 4-ammoniobutanal + NAD(+) <=> 2 H(+) + NADH(2-) + 4-aminobutanoate  (intracellular)
   Genes: lpl1304

23. 4-Aminobutyraldehyde:NAD+ oxidoreductase, EC 1.2.1.3
   H2O + 4-ammoniobutanal + NADP(+) <=> 2 H(+) + 4-aminobutanoate + NADPH  (intracellular)
   Genes: lpl1304

24. N4-Acetylaminobutanal:NAD+ oxidoreductase, EC 1.2.1.3
   2 H(+) + NADH(2-) + 4-acetamidobutanoate <=> 4-acetamidobutanal + H2O + NAD(+)  (intracellular)
   Genes: lpl1304

25. L-proline:(acceptor) oxidoreductase, EC 1.5.99.8
   H(+) + AH2 + (S)-1-pyrroline-5-carboxylate <=> L-proline + an oxidized electron acceptor  (intracellular)
   Genes: lpl1655 or lpl1992

26. R00135, EC 3.4.11.5
   H2O + a peptide <=> L-proline + a peptide  (intracellular)
   Genes: lpl1808

27. L-ornithine ammonia-lyase (cyclizing; L-proline-forming), EC 4.3.1.12
   L-ornithinium(1+) <=> L-proline + NH4(+)  (intracellular)
   Genes: lpl2120

28. 4-Guanidinobutanamide amidohydrolase, EC 3.5.1.4
   H2O + 4-guanidiniumylbutanamide(1+) <=> 4-guanidinobutanoic acid zwitterion + NH4(+)  (intracellular)
   Genes: lpl2277 or lpl2764

29. Agmatine iminohydrolase, EC 3.5.3.12
   H2O + agmatinium(2+) <=> N-carbamoylputrescinium(1+) + NH4(+)  (intracellular)
   Genes: lpl0005

30. N-Carbamoylputrescine amidohydrolase, EC 3.5.1.53
   2 H(+) + N-carbamoylputrescinium(1+) + H2O <=> putrescine + CO(2) + NH4(+)  (intracellular)
   Genes: lpl0007

31. L-arginine carboxy-lyase (agmatine-forming), EC 4.1.1.19
   H(+) + L-argininium(1+) <=> CO(2) + agmatinium(2+)  (intracellular)
   Genes: lpl0006

32. N2-succinyl-L-arginine iminohydrolase (decarboxylating), EC 2.6.1.69, 3.5.3.23
   2 H(+) + N(2)-(3-carboxylatopropionyl)-L-arginine(1-) + 2 H2O <=> N(2)-succinyl-L-ornithinate(1-) + CO(2) + 2 NH4(+)  (intracellular)
   Genes: lpl1667

33. L-Glutamate:NADP+ oxidoreductase (deaminating), EC 1.4.1.13, 1.4.1.2, 1.4.1.3, 1.4.1.4
   H2O + NADP(+) + L-glutamate <=> H(+) + NH4(+) + 2-oxoglutarate + NADPH  (intracellular)
   Genes: lpl0073 or lpl0299 or lpl1444

34. N2-Acetyl-L-ornithine:L-glutamate N-acetyltransferase, EC 2.3.1.35
   L-ornithinium(1+) + N-acetyl-L-glutamate(2-) <=> N(2)-acetyl-L-ornithine zwitterion + L-glutamate  (intracellular)
   Genes: lpl1172

35. N2-Acetyl-L-ornithine amidohydrolase, EC 3.5.1.14, 3.5.1.16
   H2O + N(2)-acetyl-L-ornithine zwitterion <=> L-ornithinium(1+) + acetate  (intracellular)
   Genes: lpl1172

36. Carbamoyl-phosphate:L-ornithine carbamoyltransferase, EC 2.1.3.3
   H(+) + L-citrulline zwitterion + phosphate <=> L-ornithinium(1+) + carbamoyl phosphate(2-)  (intracellular)
   Genes: lpl0534

37. N-acetyl-L-citrulline amidohydrolase, EC 3.5.1.16, 3.5.1.-
   H2O + N-acetyl-L-citrullinate <=> L-citrulline zwitterion + acetate  (intracellular)
   Genes: lpl1172

38. L-Citrulline:L-aspartate ligase (AMP-forming), EC 6.3.4.5
   H(+) + diphosphate(3-) + AMP + (N(omega)-L-arginino)succinate(1-) <=> L-citrulline zwitterion + ATP + L-aspartate(1-)  (intracellular)
   Genes: lpl0532

39. succinyl-CoA:L-arginine N2-succinyltransferase, EC 2.3.1.109
   H(+) + CoA + N(2)-(3-carboxylatopropionyl)-L-arginine(1-) <=> L-argininium(1+) + succinyl-CoA(5-)  (intracellular)
   Genes: lpl1665

40. 2-(Nomega-L-arginino)succinate arginine-lyase (fumarate-forming), EC 4.3.2.1
   L-argininium(1+) + fumarate(2-) <=> (N(omega)-L-arginino)succinate(1-)  (intracellular)
   Genes: lpl0533